Glycine, serine and threonine metabolism in Homo sapiens
Subsystem of blankName (saracardoso/Metabolic_Models), a genome-scale metabolic model of Homo sapiens. It holds 63 reactions and 50 genes.

reaction | equation | compartment | EC | gene rule | PMID
MAR00457 | ATP + glycerate => 3-phospho-D-glycerate + ADP + H+ | cytosol | 2.7.1.31 | GLYCTK | 16753811, 216417, 2537226, 6252205
MAR03839 | 3-phospho-D-glycerate + NAD+ <=> 3-phosphonooxypyruvate + H+ + NADH | cytosol | 1.1.1.95 | PHGDH or UBAC2 | 14645240
MAR03841 | 3-phosphonooxypyruvate + glutamate <=> 3-phosphoserine + AKG | cytosol | 2.6.1.52 | PSAT1 | 12633500, 6089514
MAR03843 | 3-phosphoserine + H2O => Pi + serine | cytosol | 3.1.3.3 | VPS29 or PSPH | 4307821
MAR03845 | serine + THF <=> 5,10-methylene-THF + glycine + H2O | cytosol | 2.1.2.1 | SHMT1 | 10762066, 6821365, 8505317
MAR03901 | glycine + SAM => H+ + SAH + sarcosine | cytosol | 2.1.1.20 | GNMT | 9597750 Closed in the default model.
MAR04700 | formaldehyde + H+ + NADPH + sarcosine <=> dimethylglycine + H2O + NADP+ | cytosol | 1.5.8.4 | PDPR or DMGDH | -
MAR04582 | arginine + glycine => guanidinoacetate + ornithine | cytosol | 2.1.4.1 | GATM | 15465786, 9148748 Closed in the default model.
Formation of Hexanoyl-Glycine | glycine + hexanoyl-CoA => CoA + H+ + Hexanoyl-Glycine | cytosol | 2.3.1.13 | GLYAT | 500826, 8283379, 22133302, 8725270 Closed in the default model.
Formation of Suberyl-Glycine | glycine + Suberyl Coenzyme A => CoA + H+ + Suberyl-Glycine | cytosol | 2.3.1.13 | GLYAT | 2775902, 947635 Closed in the default model.
MAR03883 | serine => H+ + NH3 + pyruvate | cytosol | 4.3.1.17, 4.3.1.19 | SDS or SDSL or SRR | 4433562 Closed in the default model.
MAR04198 | pyruvate + serine => alanine + hydroxypyruvate | cytosol | 2.6.1.51 | AGXT | 10347152, 6469715
MAR04200 | serine => dehydroalanine + H2O | cytosol | 4.3.1.17, 4.3.1.19 | SDS or SDSL or SRR | 4433562 Closed in the default model.
MAR03974 | dehydroalanine + H2O => H+ + NH3 + pyruvate | cytosol | 4.3.1.17, 4.3.1.19 | SDS or SDSL or SRR | 15618015, 4156834 Closed in the default model.
MAR00460 | ATP + glycerate => 3-phospho-D-glycerate + ADP + H+ | mitochondria | 2.7.1.31 | GLYCTK | 16753811, 216417, 2537226, 6252205
MAR03750 | CoA + H+ + isobutyrylglycine => glycine + isobutyryl-CoA | mitochondria | 2.3.1.13 | GLYAT or GLYATL2 or GLYATL1 | 3707752 Closed in the default model.
MAR03771 | CoA + H+ + isovalerylglycine <=> glycine + isovaleryl-CoA | mitochondria | 2.3.1.13 | GLYAT or GLYATL2 or GLYATL1 | 3707752
MAR03782 | 2-methylbutyryl-CoA + glycine => 2-methylbutyrylglycine + CoA + H+ | mitochondria | 2.3.1.13 | GLYAT or GLYATL2 or GLYATL1 | 3707752 Closed in the default model.
MAR03847 | CoA + L-2-amino-3-oxobutanoic acid <=> acetyl-CoA + glycine | mitochondria | 2.3.1.29 | GCAT | -
Acetylation of Glycine | acetyl-CoA + glycine => CoA + H+ + Acetyl-Glycine | mitochondria | - | - | 24816252
Acetylation of Threonine | acetyl-CoA + threonine => CoA + H+ + Acetyl-Threonine | mitochondria | - | - | 24816252 Closed in the default model.
Acetylation of Homoserine | acetyl-CoA + homoserine => CoA + H+ + Acetylhomoserine | mitochondria | - | - | 24816252 Closed in the default model.
MAR04742 | glycine + H+ + succinyl-CoA => 5-aminolevulinate + CO2 + CoA | mitochondria | 2.3.1.37 | ALAS1 or ALAS2 or CPNE7 | 7592562 Closed in the default model.
MAR04792 | 5,10-methylene-THF + glycine + H2O <=> serine + THF | mitochondria | 2.1.2.1 | SHMT2 | 10762066, 6821365, 8505317
MAR08434 | S-aminomethyldihydrolipoamide + THF => 5,10-methylene-THF + dihydrolipoamide + H+ + NH3 | mitochondria | 1.8.1.4, 2.1.2.10 | DLD and GCSH and AMT and GLDC | -
MAR06409 | H+ + lipoamide + NADH <=> dihydrolipoamide + NAD+ | mitochondria | 1.8.1.4, 2.1.2.10 | DLD and GCSH and AMT and GLDC | 2643922
MAR08436 | S-aminomethyldihydrolipoylprotein + THF => 5,10-methylene-THF + dihydrolipoylprotein + H+ + NH3 | mitochondria | 1.8.1.4, 2.1.2.10 | DLD and GCSH and AMT and GLDC | -
MAR08437 | H+ + lipoylprotein + NADH <=> dihydrolipoylprotein + NAD+ | mitochondria | 1.8.1.4, 2.1.2.10 | DLD and GCSH and AMT and GLDC | -
MAR08433 | glycine + H+ + lipoamide => CO2 + S-aminomethyldihydrolipoamide | mitochondria | 1.8.1.4, 2.1.2.10 | DLD and GCSH and AMT and GLDC | -
MAR08435 | glycine + H+ + lipoylprotein => CO2 + S-aminomethyldihydrolipoylprotein | mitochondria | 1.4.4.2 | DLD and GCSH and AMT and GLDC | -
Formation of Propionyl-Glycine | glycine + propanoyl-CoA => CoA + H+ + Propionyl-Glycine | mitochondria | 2.3.1.13 | GLYAT | - Closed in the default model.
Formation of Tiglylglycine | glycine + tiglyl-CoA => CoA + H+ + Tiglyl Glycine | mitochondria | 2.3.1.13 | GLYAT | - Closed in the default model.
MAR03770 | 3-methylcrotonyl-CoA + FADH2 <=> FAD + isovaleryl-CoA | mitochondria | 1.3.8.5 | ACADSB | -
MAR03752 | FADH2 + methacrylyl-CoA <=> FAD + isobutyryl-CoA | mitochondria | 1.3.8.5 | ACADSB | -
MAR03772 | 3-methylcrotonoylglycine + CoA + H+ => 3-methylcrotonyl-CoA + glycine | mitochondria | 2.3.1.13 | GLYAT or GLYATL2 or GLYATL1 | 657530, 11406611 Closed in the default model.
MAR03784 | 2-methylbutyryl-CoA + FAD <=> FADH2 + tiglyl-CoA | mitochondria | 1.3.8.5 | ACADSB | -
MAR03849 | H2O + O2 + sarcosine => formaldehyde + glycine + H2O2 | peroxisome | 1.5.3.1, 1.5.99.1 | SARDH or PIPOX | -
MAR04789 | glycine + H2O + O2 => glyoxalate + H+ + H2O2 + NH3 | peroxisome | 1.4.3.3 | DAO | - Closed in the default model.
MAR04791 | alanine + glyoxalate => glycine + pyruvate | peroxisome | 2.6.1.44 | AGXT | - Closed in the default model.
MAR04467 | pyruvate + serine => alanine + hydroxypyruvate | peroxisome | 2.6.1.51 | AGXT | - Closed in the default model.
MAR03852 | aminoacetone + H2O + O2 => H+ + H2O2 + methylglyoxal + NH3 | cytosol | 1.4.3.21 | AOC3 | -
MAR03856 | H+ + methylglyoxal + NADH => D-lactaldehyde + NAD+ | cytosol | 1.1.1.79, 1.1.1.81 | GRHPR | -
MAR03860 | H+ + L-2-amino-3-oxobutanoic acid => aminoacetone + CO2 | mitochondria | - | - | -
MAR03939 | 2-amino-3-oxoadipate + CoA => glycine + succinyl-CoA | mitochondria | 2.3.1.37 | ALAS1 or ALAS2 or CPNE7 | 7592562 Closed in the default model.
MAR04199 | H2O + N-acetyl-L-alanine => acetate + alanine | cytosol | 3.5.1.14 | ABHD14A-ACY1 or ACY1 | 9518469 Closed in the default model.
MAR04584 | ATP + creatine <=> ADP + creatine-phosphate + H+ | cytosol | 2.7.3.2 | CKM or CKMT2 or CKB or CKMT1A or CKMT1B | -
MAR04696 | choline + NAD+ => betaine_aldehyde + H+ + NADH | cytosol | 1.1.99.1 | CHDH | -
MAR04697 | betaine_aldehyde + H2O + NAD+ => betaine + 2 H+ + NADH | cytosol | 1.2.1.8 | ALDH7A1 | 10505788, 7646513 Closed in the default model.
MAR04699 | betaine + homocysteine => dimethylglycine + methionine | cytosol | 2.1.1.5 | BHMT2 or BHMT | -
MAR04698 | betaine_aldehyde + H2O + NADP+ => betaine + 2 H+ + NADPH | cytosol | 1.2.1.8 | ALDH7A1 | 10505788, 7646513
MAR04788 | alanine + glyoxalate => glycine + pyruvate | mitochondria | 2.6.1.44 | AGXT2 or AGXT | -
MAR08439 | dimethylglycine + FAD + H2O => FADH2 + formaldehyde + sarcosine | mitochondria | 1.5.8.4 | DMGDH | -
MAR08441 | choline + FAD => betaine_aldehyde + FADH2 | mitochondria | 1.1.99.1 | CHDH | -
MAR08440 | betaine_aldehyde + H2O + NAD+ => betaine + 2 H+ + NADH | mitochondria | 1.2.1.8 | ALDH7A1 | -
MAR09718 | ATP + homoserine => ADP + H+ + O-phospho-L-homoserine | cytosol | 2.7.1.39 | - | -
MAR09486 | H2O + O-phospho-L-homoserine => Pi + threonine | cytosol | 4.2.3.1 | THNSL1 | -
MAR04284 | threonine => acetaldehyde + glycine | cytosol | - | - | - Closed in the default model.
MAR04348 | threonine => 2-oxobutyrate + H+ + NH3 | cytosol | 4.3.1.19 | SDS or SDSL | - Closed in the default model.
MAR08442 | 2-oxobutyrate + CoA + NAD+ => CO2 + NADH + propanoyl-CoA | cytosol | 1.2.7.2 | - | - Closed in the default model.
MAR05392 | 6 ATP + 6 glutamate + THF => 6 ADP + 6 H+ + 6 Pi + THF-hexaglutamate | cytosol | 6.3.2.17 | FPGS | 16859665, 2645826, 2695555, 7027025, 7142207
MAR05393 | 6 H2O + THF-hexaglutamate => 6 glutamate + THF | cytosol | 3.4.19.9 | GGH | 12909365, 16859665
MAR07702 | glyoxalate + H+ + NADPH <=> glycolate + NADP+ | cytosol | 1.1.1.79, 1.1.1.81 | GRHPR | -
MAR07703 | glycolate + O2 => glyoxalate + H2O2 | cytosol | 1.1.3.15 | HAO1 or HAO2 | -

Genes: GLYCTK, GLYAT, GLYATL2, GLYATL1, ACADSB, PHGDH, UBAC2, PSAT1, VPS29, PSPH, SHMT1, GCAT, SARDH, PIPOX, AOC3, GRHPR, SDS, SDSL, SRR, GNMT, ALAS1, ALAS2, CPNE7, AGXT, ABHD14A-ACY1, ACY1, GATM, CKM, CKMT2, CKB, CKMT1A, CKMT1B, CHDH, ALDH7A1, BHMT2, BHMT, PDPR, DMGDH, AGXT2, DAO, SHMT2, FPGS, GGH, DLD, GCSH, AMT, GLDC, HAO1, HAO2, THNSL1